One subsystem of AGORA2 Staphylococcus lugdunensis N920143, a genome-scale metabolic model of Staphylococcus lugdunensis N920143, version 2.01: 6 reactions and 7 genes.

1. Dimethylallyltranstransferase, EC 2.5.1.1
   Dimethylallyl diphosphate + Isopentenyl diphosphate → Geranyl diphosphate + Diphosphate  (cytosol)
   Genes: unknown genes and SLUG_RS07015

2. Geranyltranstransferase, EC 2.5.1.10
   Geranyl diphosphate + Isopentenyl diphosphate → Farnesyl diphosphate + Diphosphate  (cytosol)
   Genes: (SLUG_RS07015 and unknown genes or SLUG_RS07015

3. farnesyl-diphosphate:farnesyl-diphosphate farnesyltransferase (4,4-diapophytoene forming)
   2 Farnesyl diphosphate → Dehydrosqualene + 2 Diphosphate  (cytosol)
   Genes: WP_002479070.1 or SLUG_RS00905

4. Farnesyltranstransferase, EC 2.5.1.29
   Farnesyl diphosphate + Isopentenyl diphosphate → 2-trans,6-trans,10-trans-geranylgeranyl diphosphate(3-) + Diphosphate  (cytosol)
   Genes: SLUG_RS07235 or SLUG_RS07225

5. Farnesyltranstransferase (Trans, Trans, Cis-Geranylgeranyl Diphosphate-Generating), EC 2.5.1.-
   Farnesyl diphosphate + Isopentenyl diphosphate → Diphosphate + trans,trans,cis-Geranylgeranyl diphosphate  (cytosol)
   Genes: SLUG_RS08210

6. Squalene epoxidase (nad[c])
   H+ + NADH + O2 + squalene → (S)-2,3-epoxysqualene + H2O + NAD+  (cytosol)
   Genes: AL499_RS01165

Genes: SLUG_RS07015, WP_002479070.1, SLUG_RS00905, SLUG_RS07235, SLUG_RS07225, SLUG_RS08210, AL499_RS01165

Subsystem: Cholesterol metabolism